One subsystem of 1261065.4 (emmamglass/Gardnerella_Pangenome), a genome-scale metabolic model of Gardnerella vaginalis JCP8070: 12 reactions and 13 genes.
The model file names no subsystems; reactions are grouped by the subsystem or pathway that their identifiers have in BiGG, VMH, KEGG or MetaCyc, so a group may be only a fragment of its pathway.
Gene identifiers with a prefix, such as pth:PTH_0951, appear to be sequence matches in KEGG and can belong to other species.

reaction | equation | compartment | EC | gene rule | PMID
S-Adenosyl-L-Methionine:Cobalt-Precorrin-5B (C1)-Methyltransferase | Cobalt-precorrin 5B + S-Adenosyl-L-methionine ⇌ Cobalt-precorrin 6 + S-Adenosyl-homocysteine + H+ | cytosol | 2.1.1.195 | pth:PTH_0951 or fpra:CG447_11805 | -
Magnesium-protoporphyrin IX chelatase | Mg + Protoporphyrin + H2O + ATP ⇌ Mg-protoporphyrin IX + ADP + Phosphate + 3 H+ | cytosol | 6.6.1.1 | ssan:NX02_18490 or mka:MK0192 | -
Anaerobic Cobalt Chelatase | Co2+ + Sirohydrochlorin ⇌ Cobalt-precorrin 2 + 2 H+ | cytosol | 4.99.1.3 | kal:KALB_1452 | -
CobT | Dimethylbenzimidazole + Nicotinate ribonucleotide ⇌ Niacin + alpha-Ribazole 5'-phosphate + H+ | cytosol | 2.4.2.21 | bpsa:BBU_1201 | -
alpha-ribazole 5-phosphate phosphatase | H2O + alpha-Ribazole 5'-phosphate → alpha-Ribazole + Phosphate | cytosol | 3.1.3.73 | cjk:jk0669 | -
rxn11665 | Mg-Protoporphyrin IX 13-monomethyl ester + H2O + A ⇌ 13(1)-Hydroxy-Mg-protoporphyrin IX 13-monomethyl ester + AH2 | cytosol | - | cyj:Cyan7822_3999 | -
rxn11666 | 13(1)-Hydroxy-Mg-protoporphyrin IX 13-monomethyl ester + A ⇌ 13(1)-Oxo-Mg-protoporphyrin IX 13-monomethyl ester + AH2 | cytosol | - | cyj:Cyan7822_3999 | -
rxn11667 | 13(1)-Oxo-Mg-protoporphyrin IX 13-monomethyl ester + A ⇌ Divinylprotochlorophyllide + AH2 | cytosol | - | cyj:Cyan7822_3999 | -
Coproporphyrinogen-Iii:S-Adenosyl-L-Methionine Oxidoreductase(Decarboxylating) | CoproporphyrinogenIII + 2 S-Adenosyl-L-methionine ⇌ ProtoporphyrinogenIX + 2 5'-Deoxyadenosine + 2 CO2 + 2 L-Methionine | cytosol | 1.3.98.3, 1.3.99.22 | dfo:Dform_00671 | -
adenosylcobyric acid synthase (glutamine-hydrolysing) | Adenosyl cobyrinate diamide + 4 H2O + 4 ATP + 4 L-Glutamine ⇌ Adenosylcobyric acid + 4 ADP + 4 Phosphate + 4 L-Glutamate + 4 H+ | cytosol | 6.3.5.10 | dor:Desor_2793 | -
Glutamate--Trna Ligase | tRNA-Glu + ATP + L-Glutamate ⇌ L-Glutamyl-tRNA-Glu + PPi + AMP + H+ | cytosol | 6.1.1.17, 6.1.1.24 | btp:D805_1629 or gvh:HMPREF9231_0209 | -
(S)-4-Amino-5-oxopentanoate 4,5-aminomutase | L-Glutamate1-semialdehyde ⇌ 5-Aminolevulinate | cytosol | 5.4.3.8 | ckp:ckrop_1905 | -

Genes: pth:PTH_0951, fpra:CG447_11805, ssan:NX02_18490, mka:MK0192, btp:D805_1629, gvh:HMPREF9231_0209, kal:KALB_1452, bpsa:BBU_1201, cyj:Cyan7822_3999, dfo:Dform_00671, dor:Desor_2793, ckp:ckrop_1905, cjk:jk0669

Subsystem: Porphyrin and chlorophyll metabolism